Path2Models BMID000000142763: Lysine degradation
Organism: Thermoplasmatales archaeon BRNA1
1 reaction and 2 genes.
The model assigns no subsystems; reactions are grouped by the KEGG pathway of their KEGG reaction, so a group may be only a fragment of its pathway. Arrows are two-way because the pipeline did not curate directions.

reaction | equation | compartment | EC | gene rule | PMID
MNXR341_i: Acetyl-CoA:acetyl-CoA C-acetyltransferase | CoA + acetoacetyl-CoA(4-) ⇌ 2 acetyl-CoA(4-) | intracellular | 2.3.1.16, 2.3.1.9 | TALC_00595 or TALC_01574 | -

Genes: TALC_00595, TALC_01574